Benzoate degradation in Leptospira interrogans serovar Hardjo-prajitno
Subsystem of 38347.3 (emmamglass/PATHGENN), a genome-scale metabolic model of Leptospira interrogans serovar Hardjo-prajitno. It holds 4 reactions and 5 genes.
The model file names no subsystems; reactions are grouped by the subsystem or pathway that their identifiers have in BiGG, VMH, KEGG or MetaCyc, so a group may be only a fragment of its pathway.
Identifiers like fad:CDH04_06500 are KEGG genes, often of other species, which seem to stand in for this genome's matching genes.

1. 4-Carboxymuconolactone carboxy-lyase, EC 4.1.1.44
   4-Carboxymuconolactone + H+ → CO2 + 3-oxoadipate-enol-lactone  (cytosol)
   Genes: fad:CDH04_06500

2. 4-Carboxymethylbut-3-en-4-olide enol-lactonohydrolase, EC 3.1.1.24
   3-oxoadipate-enol-lactone + H2O ⇌ 3-Oxoadipate + H+  (cytosol)
   Genes: pmy:Pmen_1295

3. 3-hydroxypimeloyl-CoA:NAD+ oxidoreductase, EC 1.1.1.259
   3-Hydroxypimelyl-CoA + NAD ⇌ 3-Ketopimelyl-CoA + NADH + H+  (cytosol)
   Genes: vcp:H9L18_12175

4. dicarboxylate 3oxoacyl-coa thiolase (c7:0), EC 2.3.1.-
   3-Ketopimelyl-CoA + CoA ⇌ Glutaryl-CoA + Acetyl-CoA  (cytosol)
   Genes: lil:LA_4114 or lil:LA_2689

Genes: pmy:Pmen_1295, fad:CDH04_06500, lil:LA_4114, lil:LA_2689, vcp:H9L18_12175